Eubacterium biforme DSM 3989 (cgj-tang/MAMBO_MCMC_run): Nucleotide interconversion
Organism: Holdemanella biformis DSM 3989
10 reactions and 6 genes.
The model file names no subsystems; reactions are grouped by the subsystem or pathway that their identifiers have in BiGG, VMH, KEGG or MetaCyc, so a group may be only a fragment of its pathway.

1. adenylate kinase (dTTP) (ADK10)
   AMP + dTTP <-> ADP + dTDP  (cytosol)
   Genes: 518637.5.peg.810 [g24]

2. adenylate kinase (dUTP) (ADK11)
   AMP + dUTP <-> ADP + dUDP  (cytosol)
   Genes: 518637.5.peg.810 [g24]

3. ATP:dUMP phosphotransferase (URIDK3), EC 3.2.1.18
   ATP + dUMP <-> ADP + dUDP  (cytosol)
   Genes: 0000000.0.peg.1932 [g452]

4. adenylate kinase (CTP) (ADK5)
   AMP + CTP <-> ADP + CDP  (cytosol)
   Genes: 518637.5.peg.810 [g24]

5. adenylate kinase (dATP) (ADK7)
   AMP + dATP <-> ADP + dADP  (cytosol)
   Genes: 518637.5.peg.810 [g24]

6. adenylate kinase (dCTP) (ADK8)
   AMP + dCTP <-> ADP + dCDP  (cytosol)
   Genes: 518637.5.peg.810 [g24]

7. adenylate kinase (dGTP) (ADK9)
   AMP + dGTP <-> ADP + dGDP  (cytosol)
   Genes: 518637.5.peg.810 [g24]

8. ITPcytidine 5-phosphotransferase (CYTDK3), EC 2.7.4.14
   Cytidine + ITP(3-) -> CMP + H+ + IDP(3-)  (cytosol)
   Genes: (0000000.0.peg.1003 [g125] and 0000000.0.peg.1373 [g126]) or 0000000.0.peg.2136 [g127]

9. UTPcytidine 5-phosphotransferase (CYTDK4), EC 2.7.1.48
   Cytidine + UTP -> CMP + H+ + UDP  (cytosol)
   Genes: 0000000.0.peg.349 [g124]

10. Uridine triphosphate:AMP phosphotransferase (UTPATPT), EC 2.7.4.10
   AMP + UTP <-> ADP + UDP  (cytosol)
   Genes: 518637.5.peg.810 [g24]

Genes: 518637.5.peg.810, 0000000.0.peg.1003, 0000000.0.peg.1373, 0000000.0.peg.2136, 0000000.0.peg.349, 0000000.0.peg.1932